Mergem of draft translated to metanetx (mergem v1.1.0) (natJimenez/eukaryo_methods): formaldehyde assimilation III (dihydroxyacetone cycle)
Organism: an organism or community that the file does not name
11 reactions and 89 genes.
The model file names no subsystems; reactions are grouped by the subsystem or pathway that their identifiers have in BiGG, VMH, KEGG or MetaCyc, so a group may be only a fragment of its pathway.

1. fructose-bisphosphate aldolase
   β-D-fructose 1,6-bisphosphate <-> D-glyceraldehyde 3-phosphate + glycerone phosphate  (cytosol)
   Genes: gp_EGW__ONE____FIVE____TWO____THREE____ZERO______FOUR____SIX______ONE__ or gp_EGW__ZERO____NINE____EIGHT____SIX____SEVEN______FOUR____SIX______ONE__ or gp_EGW__ONE____ONE____SEVEN____TWO____FIVE______FOUR____SIX______ONE__ or gp_EGW__ZERO____ONE____FIVE____NINE____SEVEN______FOUR____SIX______ONE__ or gp_EGV__NINE____NINE____FOUR____TWO____EIGHT______FOUR____SIX______ONE__

2. transketolase
   D-sedoheptulose 7-phosphate + D-glyceraldehyde 3-phosphate <-> D-ribose 5-phosphate + D-xylulose 5-phosphate  (cytosol)
   Genes: gp_EGV__NINE____TWO____ZERO____SEVEN____SIX______FOUR____SIX______ONE__ or gp_EGV__NINE____THREE____SEVEN____NINE____FIVE______FOUR____SIX______ONE__ or gp_EGW__ZERO____ZERO____SEVEN____ZERO____SIX______FOUR____SIX______ONE__

3. transketolase
   D-erythrose 4-phosphate + D-xylulose 5-phosphate <-> β-D-fructofuranose 6-phosphate + D-glyceraldehyde 3-phosphate  (cytosol)
   Genes: gp_EGV__NINE____TWO____ZERO____SEVEN____SIX______FOUR____SIX______ONE__ or gp_EGV__NINE____THREE____SEVEN____NINE____FIVE______FOUR____SIX______ONE__ or gp_EGW__ZERO____ZERO____SEVEN____ZERO____SIX______FOUR____SIX______ONE__

4. glyceraldehyde-3-phosphate dehydrogenase
   D-glyceraldehyde 3-phosphate + phosphate + NAD+ <-> H+ + 3-phospho-D-glyceroyl-phosphate + NADH  (cytosol)
   Genes: gp_EGW__ONE____THREE____EIGHT____ZERO____FOUR______FOUR____SIX______ONE__ or gp_EGW__ONE____THREE____THREE____FIVE____FIVE______FOUR____SIX______ONE__ or gp_EGV__NINE____ONE____EIGHT____NINE____SIX______FOUR____SIX______ONE__ or gp_EGV__NINE____THREE____FIVE____TWO____SIX______FOUR____SIX______ONE__ or gp_EGV__NINE____EIGHT____TWO____ONE____SEVEN______FOUR____SIX______ONE__ or gp_EGV__NINE____THREE____FIVE____TWO____SEVEN______FOUR____SIX______ONE__ or gp_EGW__ZERO____EIGHT____EIGHT____FOUR____FIVE______FOUR____SIX______ONE__ or gp_EGV__NINE____NINE____SIX____THREE____EIGHT______FOUR____SIX______ONE__ or gp_EGV__NINE____THREE____SIX____FOUR____THREE______FOUR____SIX______ONE__ or gp_EGW__ZERO____SEVEN____SEVEN____TWO____ONE______FOUR____SIX______ONE__ or gp_EGV__NINE____ONE____SEVEN____ZERO____ONE______FOUR____SIX______ONE__ or gp_EGV__NINE____SIX____ZERO____SEVEN____THREE______FOUR____SIX______ONE__ or gp_EGW__ZERO____ZERO____SEVEN____TWO____ZERO______FOUR____SIX______ONE__ or gp_EGV__NINE____SIX____NINE____NINE____FIVE______FOUR____SIX______ONE__ or gp_EGW__ONE____ZERO____ZERO____EIGHT____SEVEN______FOUR____SIX______ONE__ or gp_EGV__NINE____SEVEN____FIVE____SEVEN____ZERO______FOUR____SIX______ONE__ or gp_EGW__ZERO____SEVEN____SEVEN____THREE____SEVEN______FOUR____SIX______ONE__ or gp_EGV__NINE____SIX____SEVEN____NINE____TWO______FOUR____SIX______ONE__ or gp_EGV__NINE____FIVE____NINE____SEVEN____THREE______FOUR____SIX______ONE__ or gp_EGW__ZERO____ONE____FIVE____SIX____FIVE______FOUR____SIX______ONE__ or gp_EGW__ZERO____EIGHT____FIVE____FOUR____FOUR______FOUR____SIX______ONE__ or gp_EGV__NINE____ONE____SEVEN____ZERO____SEVEN______FOUR____SIX______ONE__ or gp_EGW__ZERO____THREE____EIGHT____THREE____THREE______FOUR____SIX______ONE__ or gp_EGW__ZERO____NINE____SEVEN____SEVEN____ONE______FOUR____SIX______ONE__ or gp_EGW__ZERO____THREE____EIGHT____NINE____SEVEN______FOUR____SIX______ONE__ or gp_EGV__NINE____SIX____SEVEN____ONE____SEVEN______FOUR____SIX______ONE__ or gp_EGV__NINE____ONE____EIGHT____NINE____FIVE______FOUR____SIX______ONE__ or gp_EGW__ZERO____ONE____FOUR____ONE____EIGHT______FOUR____SIX______ONE__ or gp_EGW__ZERO____ZERO____ONE____FIVE____NINE______FOUR____SIX______ONE__ or gp_EGV__NINE____FOUR____SIX____EIGHT____NINE______FOUR____SIX______ONE__ or gp_EGW__ZERO____NINE____SIX____SEVEN____FIVE______FOUR____SIX______ONE__ or gp_EGV__NINE____ONE____SEVEN____ZERO____ZERO______FOUR____SIX______ONE__ or gp_EGV__NINE____FOUR____FIVE____TWO____TWO______FOUR____SIX______ONE__ or gp_EGW__ZERO____FOUR____THREE____FOUR____SEVEN______FOUR____SIX______ONE__ or gp_EGW__ONE____ZERO____SEVEN____NINE____FIVE______FOUR____SIX______ONE__ or gp_EGW__ZERO____THREE____FIVE____SIX____FIVE______FOUR____SIX______ONE__ or gp_EGW__ZERO____ONE____FIVE____ZERO____THREE______FOUR____SIX______ONE__ or gp_EGW__ONE____ZERO____TWO____ZERO____EIGHT______FOUR____SIX______ONE__ or gp_EGV__NINE____ONE____SEVEN____ZERO____SIX______FOUR____SIX______ONE__ or gp_EGW__ZERO____FOUR____ONE____FOUR____SEVEN______FOUR____SIX______ONE__ or gp_EGV__NINE____TWO____SIX____ONE____THREE______FOUR____SIX______ONE__ or gp_EGW__ZERO____SEVEN____ONE____EIGHT____ZERO______FOUR____SIX______ONE__ or gp_EGW__ZERO____ZERO____FIVE____ZERO____THREE______FOUR____SIX______ONE__ or gp_EGV__NINE____EIGHT____TWO____ONE____SIX______FOUR____SIX______ONE__ or gp_EGW__ONE____ZERO____TWO____ZERO____FIVE______FOUR____SIX______ONE__ or gp_EGW__ONE____ZERO____TWO____SIX____SIX______FOUR____SIX______ONE__ or gp_EGW__ZERO____NINE____SEVEN____EIGHT____THREE______FOUR____SIX______ONE__ or gp_EGV__NINE____TWO____ONE____NINE____SIX______FOUR____SIX______ONE__ or gp_EGW__ZERO____ONE____EIGHT____ONE____FIVE______FOUR____SIX______ONE__ or gp_EGV__NINE____FOUR____FIVE____TWO____THREE______FOUR____SIX______ONE__ or gp_EGW__ZERO____ZERO____THREE____ONE____ONE______FOUR____SIX______ONE__ or gp_EGW__ZERO____THREE____SEVEN____ZERO____NINE______FOUR____SIX______ONE__ or gp_EGV__NINE____EIGHT____THREE____SEVEN____NINE______FOUR____SIX______ONE__ or gp_EGV__NINE____NINE____SIX____SEVEN____EIGHT______FOUR____SIX______ONE__ or gp_EGV__NINE____THREE____ZERO____NINE____NINE______FOUR____SIX______ONE__ or gp_EGV__NINE____THREE____FIVE____TWO____EIGHT______FOUR____SIX______ONE__ or gp_EGV__NINE____EIGHT____THREE____EIGHT____ONE______FOUR____SIX______ONE__ or gp_EGW__ONE____TWO____FOUR____SEVEN____NINE______FOUR____SIX______ONE__ or gp_EGV__NINE____EIGHT____FIVE____TWO____FOUR______FOUR____SIX______ONE__ or gp_EGW__ONE____THREE____TWO____EIGHT____FOUR______FOUR____SIX______ONE__ or gp_EGV__NINE____THREE____SIX____FIVE____NINE______FOUR____SIX______ONE__ or gp_EGV__NINE____FIVE____TWO____FOUR____ONE______FOUR____SIX______ONE__ or gp_EGW__ZERO____NINE____SEVEN____SEVEN____ZERO______FOUR____SIX______ONE__ or gp_EGV__NINE____SEVEN____FIVE____SIX____NINE______FOUR____SIX______ONE__

5. phosphoglycerate kinase
   3-phospho-D-glycerate + ATP <-> 3-phospho-D-glyceroyl-phosphate + ADP  (cytosol)
   Genes: gp_EGW__ZERO____SEVEN____SIX____NINE____THREE______FOUR____SIX______ONE__ or gp_EGW__ZERO____ZERO____THREE____ONE____TWO______FOUR____SIX______ONE__ or gp_EGW__ZERO____FIVE____EIGHT____THREE____THREE______FOUR____SIX______ONE__ or gp_EGW__ZERO____THREE____SEVEN____NINE____TWO______FOUR____SIX______ONE__ or gp_EGW__ZERO____THREE____SEVEN____NINE____THREE______FOUR____SIX______ONE__

6. transaldolase
   D-sedoheptulose 7-phosphate + D-glyceraldehyde 3-phosphate <-> β-D-fructofuranose 6-phosphate + D-erythrose 4-phosphate  (cytosol)
   Genes: gp_EGW__ZERO____FIVE____FIVE____FOUR____THREE______FOUR____SIX______ONE__ or gp_EGW__ONE____TWO____EIGHT____EIGHT____TWO______FOUR____SIX______ONE__

7. triose-phosphate isomerase
   D-glyceraldehyde 3-phosphate <-> glycerone phosphate  (cytosol)
   Genes: gp_EGW__ZERO____FIVE____FIVE____SEVEN____FIVE______FOUR____SIX______ONE__ or gp_EGW__ZERO____ZERO____ZERO____SIX____EIGHT______FOUR____SIX______ONE__ or gp_EGV__NINE____NINE____ZERO____ZERO____FOUR______FOUR____SIX______ONE__ or gp_EGW__ZERO____FOUR____THREE____FIVE____FOUR______FOUR____SIX______ONE__

8. ribulose-phosphate 3-epimerase
   D-ribulose 5-phosphate <-> D-xylulose 5-phosphate  (cytosol)
   Genes: gp_EGV__NINE____ONE____NINE____FOUR____FOUR______FOUR____SIX______ONE__

9. ribose-5-phosphate isomerase A
   D-ribose 5-phosphate <-> D-ribulose 5-phosphate  (cytosol)
   Genes: gp_EGW__ZERO____THREE____SIX____FIVE____SEVEN______FOUR____SIX______ONE__ or gp_EGW__ONE____TWO____ZERO____ZERO____ONE______FOUR____SIX______ONE__

10. fructose-1,6-bisphosphatase
   β-D-fructose 1,6-bisphosphate + H2O -> β-D-fructofuranose 6-phosphate + phosphate  (cytosol)
   Genes: gp_EGW__ONE____FOUR____SIX____ONE____SIX______FOUR____SIX______ONE__ or gp_EGW__ONE____FOUR____SIX____ONE____SEVEN______FOUR____SIX______ONE__

11. dihydroxyacetone kinase
   dihydroxyacetone + ATP -> H+ + glycerone phosphate + ADP  (cytosol)
   Genes: gp_EGW__ONE____FOUR____FOUR____FOUR____FIVE______FOUR____SIX______ONE__

Genes: gp_EGV__NINE____TWO____ZERO____SEVEN____SIX______FOUR____SIX______ONE__, gp_EGV__NINE____THREE____SEVEN____NINE____FIVE______FOUR____SIX______ONE__, gp_EGW__ZERO____ZERO____SEVEN____ZERO____SIX______FOUR____SIX______ONE__, gp_EGW__ONE____FIVE____TWO____THREE____ZERO______FOUR____SIX______ONE__, gp_EGW__ZERO____NINE____EIGHT____SIX____SEVEN______FOUR____SIX______ONE__, gp_EGW__ONE____ONE____SEVEN____TWO____FIVE______FOUR____SIX______ONE__, gp_EGW__ZERO____ONE____FIVE____NINE____SEVEN______FOUR____SIX______ONE__, gp_EGV__NINE____NINE____FOUR____TWO____EIGHT______FOUR____SIX______ONE__, gp_EGW__ONE____FOUR____SIX____ONE____SIX______FOUR____SIX______ONE__, gp_EGW__ONE____FOUR____SIX____ONE____SEVEN______FOUR____SIX______ONE__, gp_EGW__ONE____THREE____EIGHT____ZERO____FOUR______FOUR____SIX______ONE__, gp_EGW__ONE____THREE____THREE____FIVE____FIVE______FOUR____SIX______ONE__, gp_EGV__NINE____ONE____EIGHT____NINE____SIX______FOUR____SIX______ONE__, gp_EGV__NINE____THREE____FIVE____TWO____SIX______FOUR____SIX______ONE__, gp_EGV__NINE____EIGHT____TWO____ONE____SEVEN______FOUR____SIX______ONE__, gp_EGV__NINE____THREE____FIVE____TWO____SEVEN______FOUR____SIX______ONE__, gp_EGW__ZERO____EIGHT____EIGHT____FOUR____FIVE______FOUR____SIX______ONE__, gp_EGV__NINE____NINE____SIX____THREE____EIGHT______FOUR____SIX______ONE__, gp_EGV__NINE____THREE____SIX____FOUR____THREE______FOUR____SIX______ONE__, gp_EGW__ZERO____SEVEN____SEVEN____TWO____ONE______FOUR____SIX______ONE__, gp_EGV__NINE____ONE____SEVEN____ZERO____ONE______FOUR____SIX______ONE__, gp_EGV__NINE____SIX____ZERO____SEVEN____THREE______FOUR____SIX______ONE__, gp_EGW__ZERO____ZERO____SEVEN____TWO____ZERO______FOUR____SIX______ONE__, gp_EGV__NINE____SIX____NINE____NINE____FIVE______FOUR____SIX______ONE__, gp_EGW__ONE____ZERO____ZERO____EIGHT____SEVEN______FOUR____SIX______ONE__, gp_EGV__NINE____SEVEN____FIVE____SEVEN____ZERO______FOUR____SIX______ONE__, gp_EGW__ZERO____SEVEN____SEVEN____THREE____SEVEN______FOUR____SIX______ONE__, gp_EGV__NINE____SIX____SEVEN____NINE____TWO______FOUR____SIX______ONE__, gp_EGV__NINE____FIVE____NINE____SEVEN____THREE______FOUR____SIX______ONE__, gp_EGW__ZERO____ONE____FIVE____SIX____FIVE______FOUR____SIX______ONE__, gp_EGW__ZERO____EIGHT____FIVE____FOUR____FOUR______FOUR____SIX______ONE__, gp_EGV__NINE____ONE____SEVEN____ZERO____SEVEN______FOUR____SIX______ONE__, gp_EGW__ZERO____THREE____EIGHT____THREE____THREE______FOUR____SIX______ONE__, gp_EGW__ZERO____NINE____SEVEN____SEVEN____ONE______FOUR____SIX______ONE__, gp_EGW__ZERO____THREE____EIGHT____NINE____SEVEN______FOUR____SIX______ONE__, gp_EGV__NINE____SIX____SEVEN____ONE____SEVEN______FOUR____SIX______ONE__, gp_EGV__NINE____ONE____EIGHT____NINE____FIVE______FOUR____SIX______ONE__, gp_EGW__ZERO____ONE____FOUR____ONE____EIGHT______FOUR____SIX______ONE__, gp_EGW__ZERO____ZERO____ONE____FIVE____NINE______FOUR____SIX______ONE__, gp_EGV__NINE____FOUR____SIX____EIGHT____NINE______FOUR____SIX______ONE__, gp_EGW__ZERO____NINE____SIX____SEVEN____FIVE______FOUR____SIX______ONE__, gp_EGV__NINE____ONE____SEVEN____ZERO____ZERO______FOUR____SIX______ONE__, gp_EGV__NINE____FOUR____FIVE____TWO____TWO______FOUR____SIX______ONE__, gp_EGW__ZERO____FOUR____THREE____FOUR____SEVEN______FOUR____SIX______ONE__, gp_EGW__ONE____ZERO____SEVEN____NINE____FIVE______FOUR____SIX______ONE__, gp_EGW__ZERO____THREE____FIVE____SIX____FIVE______FOUR____SIX______ONE__, gp_EGW__ZERO____ONE____FIVE____ZERO____THREE______FOUR____SIX______ONE__, gp_EGW__ONE____ZERO____TWO____ZERO____EIGHT______FOUR____SIX______ONE__, gp_EGV__NINE____ONE____SEVEN____ZERO____SIX______FOUR____SIX______ONE__, gp_EGW__ZERO____FOUR____ONE____FOUR____SEVEN______FOUR____SIX______ONE__, gp_EGV__NINE____TWO____SIX____ONE____THREE______FOUR____SIX______ONE__, gp_EGW__ZERO____SEVEN____ONE____EIGHT____ZERO______FOUR____SIX______ONE__, gp_EGW__ZERO____ZERO____FIVE____ZERO____THREE______FOUR____SIX______ONE__, gp_EGV__NINE____EIGHT____TWO____ONE____SIX______FOUR____SIX______ONE__, gp_EGW__ONE____ZERO____TWO____ZERO____FIVE______FOUR____SIX______ONE__, gp_EGW__ONE____ZERO____TWO____SIX____SIX______FOUR____SIX______ONE__, gp_EGW__ZERO____NINE____SEVEN____EIGHT____THREE______FOUR____SIX______ONE__, gp_EGV__NINE____TWO____ONE____NINE____SIX______FOUR____SIX______ONE__, gp_EGW__ZERO____ONE____EIGHT____ONE____FIVE______FOUR____SIX______ONE__, gp_EGV__NINE____FOUR____FIVE____TWO____THREE______FOUR____SIX______ONE__, gp_EGW__ZERO____ZERO____THREE____ONE____ONE______FOUR____SIX______ONE__, gp_EGW__ZERO____THREE____SEVEN____ZERO____NINE______FOUR____SIX______ONE__, gp_EGV__NINE____EIGHT____THREE____SEVEN____NINE______FOUR____SIX______ONE__, gp_EGV__NINE____NINE____SIX____SEVEN____EIGHT______FOUR____SIX______ONE__, gp_EGV__NINE____THREE____ZERO____NINE____NINE______FOUR____SIX______ONE__, gp_EGV__NINE____THREE____FIVE____TWO____EIGHT______FOUR____SIX______ONE__, gp_EGV__NINE____EIGHT____THREE____EIGHT____ONE______FOUR____SIX______ONE__, gp_EGW__ONE____TWO____FOUR____SEVEN____NINE______FOUR____SIX______ONE__, gp_EGV__NINE____EIGHT____FIVE____TWO____FOUR______FOUR____SIX______ONE__, gp_EGW__ONE____THREE____TWO____EIGHT____FOUR______FOUR____SIX______ONE__, gp_EGV__NINE____THREE____SIX____FIVE____NINE______FOUR____SIX______ONE__, gp_EGV__NINE____FIVE____TWO____FOUR____ONE______FOUR____SIX______ONE__, gp_EGW__ZERO____NINE____SEVEN____SEVEN____ZERO______FOUR____SIX______ONE__, gp_EGV__NINE____SEVEN____FIVE____SIX____NINE______FOUR____SIX______ONE__, gp_EGW__ONE____FOUR____FOUR____FOUR____FIVE______FOUR____SIX______ONE__, gp_EGW__ZERO____SEVEN____SIX____NINE____THREE______FOUR____SIX______ONE__, gp_EGW__ZERO____ZERO____THREE____ONE____TWO______FOUR____SIX______ONE__, gp_EGW__ZERO____FIVE____EIGHT____THREE____THREE______FOUR____SIX______ONE__, gp_EGW__ZERO____THREE____SEVEN____NINE____TWO______FOUR____SIX______ONE__, gp_EGW__ZERO____THREE____SEVEN____NINE____THREE______FOUR____SIX______ONE__, gp_EGW__ZERO____THREE____SIX____FIVE____SEVEN______FOUR____SIX______ONE__, gp_EGW__ONE____TWO____ZERO____ZERO____ONE______FOUR____SIX______ONE__, gp_EGV__NINE____ONE____NINE____FOUR____FOUR______FOUR____SIX______ONE__, gp_EGW__ZERO____FIVE____FIVE____FOUR____THREE______FOUR____SIX______ONE__, gp_EGW__ONE____TWO____EIGHT____EIGHT____TWO______FOUR____SIX______ONE__, gp_EGW__ZERO____FIVE____FIVE____SEVEN____FIVE______FOUR____SIX______ONE__, gp_EGW__ZERO____ZERO____ZERO____SIX____EIGHT______FOUR____SIX______ONE__, gp_EGV__NINE____NINE____ZERO____ZERO____FOUR______FOUR____SIX______ONE__, gp_EGW__ZERO____FOUR____THREE____FIVE____FOUR______FOUR____SIX______ONE__